# Biosynthesis of secondary metabolites - Plasmodium adleri
KEGG pathway plag01110
Organism: Plasmodium adleri (Eukaryotes > Protists > Alveolates > Apicomplexans)
The steps and any description are KEGG's general ones. This genome's genes are matched to them by orthology.
Class: Pathway map

## C5 isoprenoid biosynthesis, non-mevalonate pathway (module M00096, partly present)
1) D-Glyceraldehyde 3-phosphate + Pyruvate <=> 1-Deoxy-D-xylulose 5-phosphate. Pyruvate + D-Glyceraldehyde 3-phosphate <=> 1-Deoxy-D-xylulose 5-phosphate + CO2 (R05636, EC 2.2.1.7). Catalysed by 1-deoxy-D-xylulose-5-phosphate synthase: PADL01_1336300 (39743609).
2) 1-Deoxy-D-xylulose 5-phosphate <=> 2-C-Methyl-D-erythritol 4-phosphate. 2-C-Methyl-D-erythritol 4-phosphate + NADP+ <=> 1-Deoxy-D-xylulose 5-phosphate + NADPH + H+ (R05688, EC 1.1.1.267). Catalysed by 1-deoxy-D-xylulose-5-phosphate reductoisomerase: PADL01_1467200 (39744608).
3) 2-C-Methyl-D-erythritol 4-phosphate <=> 4-(Cytidine 5'-diphospho)-2-C-methyl-D-erythritol. Reaction R05633. No gene is listed for this step.
4) 4-(Cytidine 5'-diphospho)-2-C-methyl-D-erythritol <=> 2-Phospho-4-(cytidine 5'-diphospho)-2-C-methyl-D-erythritol. 4-(Cytidine 5'-diphospho)-2-C-methyl-D-erythritol + ATP <=> 2-Phospho-4-(cytidine 5'-diphospho)-2-C-methyl-D-erythritol + ADP (R05634, EC 2.7.1.148). Catalysed by 4-diphosphocytidyl-2-C-methyl-D-erythritol kinase: PADL01_0502000 (39740336).
5) 2-Phospho-4-(cytidine 5'-diphospho)-2-C-methyl-D-erythritol <=> 2-C-Methyl-D-erythritol 2,4-cyclodiphosphate. 2-Phospho-4-(cytidine 5'-diphospho)-2-C-methyl-D-erythritol <=> 2-C-Methyl-D-erythritol 2,4-cyclodiphosphate + CMP (R05637, EC 4.6.1.12). Catalysed by 2-C-methyl-D-erythritol 2,4-cyclodiphosphate synthase: PADL01_0208000 (39739756).
6) 2-C-Methyl-D-erythritol 2,4-cyclodiphosphate <=> 1-Hydroxy-2-methyl-2-butenyl 4-diphosphate. 2-C-Methyl-D-erythritol 2,4-cyclodiphosphate + 2 Reduced ferredoxin <=> 1-Hydroxy-2-methyl-2-butenyl 4-diphosphate + H2O + 2 Oxidized ferredoxin (R08689, EC 1.17.7.1). Catalysed by (E)-4-hydroxy-3-methylbut-2-enyl-diphosphate synthase: PADL01_1021300 (39742091). Alternatively: 1-Hydroxy-2-methyl-2-butenyl 4-diphosphate + H2O + Oxidized flavodoxin <=> 2-C-Methyl-D-erythritol 2,4-cyclodiphosphate + Reduced flavodoxin (R10859, EC 1.17.7.3). Catalysed by (E)-4-hydroxy-3-methylbut-2-enyl-diphosphate synthase: PADL01_1021300.
7) 1-Hydroxy-2-methyl-2-butenyl 4-diphosphate <=> Isopentenyl diphosphate. 1-Hydroxy-2-methyl-2-butenyl 4-diphosphate + 2 Reduced ferredoxin + 2 H+ <=> Isopentenyl diphosphate + 2 Oxidized ferredoxin + H2O (R05884, EC 1.17.7.4). Catalysed by 4-hydroxy-3-methylbut-2-en-1-yl diphosphate reductase: PADL01_0102000 (39739566).
8) Isopentenyl diphosphate <=> Dimethylallyl diphosphate. Reaction R01123. No gene is listed for this step.

## Heme biosynthesis, plants and bacteria, glutamate => heme (module M00121, partly present)
1) L-Glutamate <=> L-Glutamyl-tRNA(Glu). tRNA(Glu) + L-Glutamate + ATP <=> L-Glutamyl-tRNA(Glu) + Diphosphate + AMP (R05578, EC 6.1.1.17). Catalysed by glutamyl-tRNA synthetase: PADL01_1348300 (39743729), PADL01_1356200 (39743808).
2) L-Glutamyl-tRNA(Glu) <=> (S)-4-Amino-5-oxopentanoate. Reaction R04109. No gene is listed for this step.
3) (S)-4-Amino-5-oxopentanoate <=> 5-Aminolevulinate. Reaction R02272. No gene is listed for this step.
4) 5-Aminolevulinate <=> Porphobilinogen. Reaction R00036. No gene is listed for this step.
5) Porphobilinogen <=> Hydroxymethylbilane. 4 Porphobilinogen + H2O <=> Hydroxymethylbilane + 4 Ammonia (R00084, EC 2.5.1.61). Catalysed by hydroxymethylbilane synthase: PADL01_1210000 (39742808).
6) Hydroxymethylbilane <=> Uroporphyrinogen III. Reaction R03165. No gene is listed for this step.
7) Uroporphyrinogen III <=> Coproporphyrinogen III. Uroporphyrinogen III <=> Coproporphyrinogen III + 4 CO2 (R03197, EC 4.1.1.37). Catalysed by uroporphyrinogen decarboxylase: PADL01_0605400 (39740689).
8) Coproporphyrinogen III <=> Protoporphyrinogen IX. Coproporphyrinogen III + Oxygen <=> Protoporphyrinogen IX + 2 CO2 + 2 H2O (R03220, EC 1.3.3.3). Catalysed by coproporphyrinogen III oxidase: PADL01_1140600 (39742651).
9) Protoporphyrinogen IX <=> Protoporphyrin. Protoporphyrinogen IX + 3 Oxygen <=> Protoporphyrin + 3 Hydrogen peroxide (R03222, EC 1.3.3.4). Catalysed by protoporphyrinogen/coproporphyrinogen III oxidase: PADL01_1026500 (39742143).
10) Protoporphyrin <=> Heme. Protoporphyrin + Fe2+ <=> Heme + 2 H+ (R00310, EC 4.98.1.1). Catalysed by protoporphyrin/coproporphyrin ferrochelatase: PADL01_1363800 (39743885).

## Further reactions
  Acetyl-CoA <=> Acetoacetyl-CoA. 2 Acetyl-CoA <=> CoA + Acetoacetyl-CoA (R00238, EC 2.3.1.9). Catalysed by acetyl-CoA C-acetyltransferase: PADL01_1450900 (39744446).
  Glycine <=> L-Serine. 5,10-Methylenetetrahydrofolate + Glycine + H2O <=> Tetrahydrofolate + L-Serine (R00945, EC 2.1.2.1). Catalysed by glycine hydroxymethyltransferase: PADL01_1236200 (39743070).
  Glycine <=> Ammonia. Glycine + Tetrahydrofolate + NAD+ <=> 5,10-Methylenetetrahydrofolate + Ammonia + CO2 + NADH + H+ (R01221, EC 1.4.1.27). Catalysed by dihydrolipoyl dehydrogenase: PADL01_0815100 (39741372), PADL01_1232900 (39743037); glycine cleavage system T protein (aminomethyltransferase): PADL01_1364400 (39743891); glycine cleavage system H protein: PADL01_1131200 (39742557).
  FMN <=> FAD. ATP + FMN <=> Diphosphate + FAD (R00161, EC 2.7.7.2). Catalysed by FAD synthetase: PADL01_1013400 (39742013).
  2-Methoxy-6-all-trans-polyprenyl-1,4-benzoquinol <=> 5-Methoxy-2-methyl-3-(all-trans-polyprenyl)benzene-1,4-diol. S-Adenosyl-L-methionine + 2-Methoxy-6-all-trans-polyprenyl-1,4-benzoquinol <=> S-Adenosyl-L-homocysteine + 5-Methoxy-2-methyl-3-(all-trans-polyprenyl)benzene-1,4-diol (R09737, EC 2.1.1.201). Catalysed by 2-methoxy-6-polyprenyl-1,4-benzoquinol methylase: PADL01_0203700 (39739713).
  D-Mannose 6-phosphate <=> D-Mannose 1-phosphate (R01818, EC 5.4.2.8). Catalysed by phosphomannomutase: PADL01_1015800 (39742037).
  D-Mannose 1-phosphate <=> GDP-mannose. GTP + D-Mannose 1-phosphate <=> Diphosphate + GDP-mannose (R00885, EC 2.7.7.13). Catalysed by mannose-1-phosphate guanylyltransferase: PADL01_1420600 (39744147).
  Glycine <=> 5-Aminolevulinate. Succinyl-CoA + Glycine <=> 5-Aminolevulinate + CoA + CO2 (R00830, EC 2.3.1.37). Catalysed by 5-aminolevulinate synthase: PADL01_1246300 (39743172).
  L-Methionine <=> S-Adenosyl-L-methionine. Orthophosphate + Diphosphate + S-Adenosyl-L-methionine <=> ATP + L-Methionine + H2O (R00177, EC 2.5.1.6). Catalysed by S-adenosylmethionine synthetase: PADL01_0921200 (39741742).
  5-O-(1-Carboxyvinyl)-3-phosphoshikimate <=> Chorismate. 5-O-(1-Carboxyvinyl)-3-phosphoshikimate <=> Chorismate + Orthophosphate (R01714, EC 4.2.3.5). Catalysed by chorismate synthase: PADL01_0621100 (39740845).
  Acetyl-CoA + Oxaloacetate <=> Citrate. Citrate + CoA <=> Acetyl-CoA + H2O + Oxaloacetate (R00351, EC 2.3.3.1). Catalysed by citrate synthase: PADL01_1021000 (39742088).
  Citrate <=> cis-Aconitate. Citrate <=> cis-Aconitate + H2O (R01325, EC 4.2.1.3). Catalysed by aconitate hydratase: PADL01_1341200 (39743658).
  cis-Aconitate <=> Isocitrate. Isocitrate <=> cis-Aconitate + H2O (R01900, EC 4.2.1.3). Catalysed by aconitate hydratase: PADL01_1341200.
  Ammonia <=> L-Glutamine. ATP + L-Glutamate + Ammonia <=> ADP + Orthophosphate + L-Glutamine (R00253, EC 6.3.1.2). Catalysed by glutamine synthetase: PADL01_0921600 (39741746).
  Isopentenyl diphosphate + Dimethylallyl diphosphate <=> Geranyl diphosphate. Dimethylallyl diphosphate + Isopentenyl diphosphate <=> Diphosphate + Geranyl diphosphate (R01658, EC 2.5.1.1). Catalysed by farnesyl diphosphate synthase: PADL01_1126700 (39742512).
  Isopentenyl diphosphate + Geranyl diphosphate <=> trans,trans-Farnesyl diphosphate. Geranyl diphosphate + Isopentenyl diphosphate <=> Diphosphate + trans,trans-Farnesyl diphosphate (R02003, EC 2.5.1.10). Catalysed by farnesyl diphosphate synthase: PADL01_1126700.
  Phenylpyruvate <=> L-Phenylalanine. L-Phenylalanine + 2-Oxoglutarate <=> Phenylpyruvate + L-Glutamate (R00694, EC 2.6.1.1). Catalysed by aspartate aminotransferase, mitochondrial: PADL01_0203300 (39739709).
  trans,trans-Farnesyl diphosphate <=> ditrans,polycis-Polyprenyl diphosphate. trans,trans-Farnesyl diphosphate + n Isopentenyl diphosphate <=> ditrans,polycis-Polyprenyl diphosphate + n Diphosphate (R05556, EC 2.5.1.87). Catalysed by ditrans,polycis-polyprenyl diphosphate synthase: PADL01_0825600 (39741477).
  trans,trans-Farnesyl diphosphate <=> S-Farnesyl protein. trans,trans-Farnesyl diphosphate + Protein-cysteine <=> S-Farnesyl protein + Diphosphate (R09844, EC 2.5.1.58). Catalysed by protein farnesyltransferase subunit beta: PADL01_1145600 (39742701).
  Acyl-carrier protein + Malonyl-CoA <=> Malonyl-[acyl-carrier protein]. Malonyl-CoA + Acyl-carrier protein <=> CoA + Malonyl-[acyl-carrier protein] (R01626, EC 2.3.1.39). Catalysed by [acyl-carrier-protein] S-malonyltransferase: PADL01_1310900 (39743355).
  Acetyl-CoA <=> Malonyl-CoA. ATP + Acetyl-CoA + HCO3- <=> ADP + Orthophosphate + Malonyl-CoA (R00742, EC 6.4.1.2). Catalysed by acetyl-CoA carboxylase / biotin carboxylase 1: PADL01_1469500 (39744631).
  Acetate <=> Acetyl-CoA. ATP + Acetate + CoA <=> AMP + Diphosphate + Acetyl-CoA (R00235, EC 6.2.1.1). Catalysed by acetyl-CoA synthetase: PADL01_0626000 (39740894).
  Very-long-chain acyl-CoA + Malonyl-CoA <=> Very-long-chain 3-oxoacyl-CoA. Very-long-chain acyl-CoA + Malonyl-CoA <=> Very-long-chain 3-oxoacyl-CoA + CO2 + CoA (R10825, EC 2.3.1.199). Catalysed by elongation of very long chain fatty acids protein 4: PADL01_0604000 (39740675).
  Malonyl-CoA <=> Dodecanoyl-[acyl-carrier protein]. Malonyl-CoA + Acetyl-CoA <=> Dodecanoyl-[acyl-carrier protein] (R11671). Catalysed by 3-oxoacyl-[acyl-carrier protein] reductase: PADL01_0921900 (39741749); enoyl-[acyl-carrier protein] reductase I: PADL01_0613400 (39740768); [acyl-carrier-protein] S-malonyltransferase: PADL01_1310900.
  L-Aspartate <=> Oxaloacetate. L-Aspartate + 2-Oxoglutarate <=> Oxaloacetate + L-Glutamate (R00355, EC 2.6.1.1). Catalysed by aspartate aminotransferase, mitochondrial: PADL01_0203300.
  Oxaloacetate <=> Phosphoenolpyruvate. ATP + Oxaloacetate <=> ADP + Phosphoenolpyruvate + CO2 (R00341, EC 4.1.1.49). Catalysed by phosphoenolpyruvate carboxykinase (ATP): PADL01_1341900 (39743665).
  Pyruvate <=> Phosphoenolpyruvate. ATP + Pyruvate <=> ADP + Phosphoenolpyruvate (R00200, EC 2.7.1.40). Catalysed by pyruvate kinase: PADL01_0625000 (39740884), PADL01_1035700 (39742235).
  Pyruvate <=> Acetyl-CoA. Pyruvate + CoA + NAD+ <=> Acetyl-CoA + CO2 + NADH + H+ (R00209, EC 1.2.1.104). Catalysed by pyruvate dehydrogenase E1 component subunit alpha: PADL01_1122700 (39742472); pyruvate dehydrogenase E1 component subunit beta: PADL01_1446400 (39744401); dihydrolipoyl dehydrogenase: PADL01_0815100, PADL01_1232900; pyruvate dehydrogenase E2 component (dihydrolipoyllysine-residue acetyltransferase): PADL01_1019200 (39742071).
  Sinapyl alcohol <=> Syringyl lignin (R03919, EC 1.11.1.7). Catalysed by peroxiredoxin 6: PADL01_0801600 (39741238).
  L-Tyrosine <=> 3-(4-Hydroxyphenyl)pyruvate. L-Tyrosine + 2-Oxoglutarate <=> 3-(4-Hydroxyphenyl)pyruvate + L-Glutamate (R00734, EC 2.6.1.1). Catalysed by aspartate aminotransferase, mitochondrial: PADL01_0203300.
  Coniferyl alcohol <=> Guaiacyl lignin (R02596, EC 1.11.1.7). Catalysed by peroxiredoxin 6: PADL01_0801600.
  4-Coumaryl alcohol <=> p-Hydroxyphenyl lignin (R04007, EC 1.11.1.7). Catalysed by peroxiredoxin 6: PADL01_0801600.
  Dimethylallyl diphosphate <=> tRNA containing 6-isopentenyladenosine. Dimethylallyl diphosphate + tRNA adenine <=> Diphosphate + tRNA containing 6-isopentenyladenosine (R01122, EC 2.5.1.75). Catalysed by tRNA dimethylallyltransferase: PADL01_1208000 (39742788).
  Dimethylallyl diphosphate <=> 1-Hydroxy-2-methyl-2-butenyl 4-diphosphate. Dimethylallyl diphosphate + 2 Oxidized ferredoxin + H2O <=> 1-Hydroxy-2-methyl-2-butenyl 4-diphosphate + 2 Reduced ferredoxin + 2 H+ (R08210, EC 1.17.7.4). Catalysed by 4-hydroxy-3-methylbut-2-en-1-yl diphosphate reductase: PADL01_0102000.
  L-Glutamate <=> 2-Oxoglutarate. 2 L-Glutamate + NAD+ <=> L-Glutamine + 2-Oxoglutarate + NADH + H+ (R00093, EC 1.4.1.14). Catalysed by glutamate synthase (NADH): PADL01_1435300 (39744291).
  2-Oxoglutarate <=> Succinyl-CoA. 2-Oxoglutarate + CoA + NAD+ <=> Succinyl-CoA + CO2 + NADH + H+ (R08549, EC 1.2.1.105). Catalysed by 2-oxoglutarate dehydrogenase E1 component: PADL01_0819900 (39741420); dihydrolipoyl dehydrogenase: PADL01_0815100, PADL01_1232900; 2-oxoglutarate dehydrogenase E2 component (dihydrolipoamide succinyltransferase): PADL01_1319700 (39743444).
  Uroporphyrinogen I <=> Coproporphyrinogen I. Uroporphyrinogen I <=> Coproporphyrinogen I + 4 CO2 (R04972, EC 4.1.1.37). Catalysed by uroporphyrinogen decarboxylase: PADL01_0605400.
  Coproporphyrinogen III <=> Coproporphyrin III. Coproporphyrinogen III + 3 Oxygen <=> Coproporphyrin III + 3 Hydrogen peroxide (R04178, EC 1.3.3.15). Catalysed by protoporphyrinogen/coproporphyrinogen III oxidase: PADL01_1026500.
  Heme <=> Heme O. Heme + H2O + trans,trans-Farnesyl diphosphate <=> Heme O + Diphosphate (R07411, EC 2.5.1.141). Catalysed by heme o synthase: PADL01_0518300 (39740498).
  Heme O <=> Heme A. Heme O + H2O + 2 Acceptor <=> Heme A + 2 Reduced acceptor (R07412, EC 1.17.99.9). Catalysed by heme a synthase: PADL01_1435000 (39744288).
  3-Phospho-D-glycerate <=> 3-Phospho-D-glyceroyl phosphate. ATP + 3-Phospho-D-glycerate <=> ADP + 3-Phospho-D-glyceroyl phosphate (R01512, EC 2.7.2.3). Catalysed by phosphoglycerate kinase: PADL01_0921500 (39741745).
  2-Phospho-D-glycerate <=> Phosphoenolpyruvate. 2-Phospho-D-glycerate <=> Phosphoenolpyruvate + H2O (R00658, EC 4.2.1.11). Catalysed by enolase 1/2/3: PADL01_1014300 (39742022).
  2-Phospho-D-glycerate <=> 3-Phospho-D-glycerate (R01518, EC 5.4.2.11). Catalysed by 2,3-bisphosphoglycerate-dependent phosphoglycerate mutase: PADL01_1118200 (39742428).
  L-Proline <=> (S)-1-Pyrroline-5-carboxylate. L-Proline + NAD+ <=> (S)-1-Pyrroline-5-carboxylate + NADH + H+ (R01248, EC 1.5.1.2). Catalysed by pyrroline-5-carboxylate reductase: PADL01_1356900 (39743815).
  L-Proline <=> (S)-1-Pyrroline-5-carboxylate. L-Proline + NADP+ <=> (S)-1-Pyrroline-5-carboxylate + NADPH + H+ (R01251, EC 1.5.1.2). Catalysed by pyrroline-5-carboxylate reductase: PADL01_1356900.
  ATP + Glycerol <=> ADP + sn-Glycerol 3-phosphate (R00847, EC 2.7.1.30). Catalysed by glycerol kinase: PADL01_1350700 (39743753).
  1,2-Diacyl-sn-glycerol <=> Phosphatidate. Phosphatidate + H2O <=> 1,2-Diacyl-sn-glycerol + Orthophosphate (R02239, EC 3.1.3.4). Catalysed by phosphatidate phosphatase LPIN: PADL01_0302000 (39739879).
  Phosphatidylserine <=> Phosphatidylethanolamine. Phosphatidylserine <=> Phosphatidylethanolamine + CO2 (R02055, EC 4.1.1.65). Catalysed by phosphatidylserine decarboxylase: PADL01_0926900 (39741799).
  Phosphatidate <=> CDP-diacylglycerol. CTP + Phosphatidate <=> Diphosphate + CDP-diacylglycerol (R01799, EC 2.7.7.41). Catalysed by phosphatidate cytidylyltransferase: PADL01_1409500 (39744036).
  1,2-Diacyl-sn-glycerol <=> Phosphatidate. ATP + 1,2-Diacyl-sn-glycerol <=> ADP + Phosphatidate (R02240, EC 2.7.1.107). Catalysed by diacylglycerol kinase (ATP): PADL01_0929500 (39741825), PADL01_1471300 (39744649).
  Links Triacylglycerol and 1,2-Diacyl-sn-glycerol. Triacylglycerol + CoA <=> 1,2-Diacyl-sn-glycerol + Acyl-CoA (R02251, EC 2.3.1.20). Catalysed by diacylglycerol O-acyltransferase 1: PADL01_0321200 (39740070).
  Phosphatidylethanolamine <=> 1,2-Diacyl-sn-glycerol. Phosphatidylethanolamine + H2O <=> 1,2-Diacyl-sn-glycerol + Ethanolamine phosphate (R02052, EC 3.1.4.62). Catalysed by ceramide phosphoethanolamine synthase / phosphatidylethanolamine phospholipase C: PADL01_0623100 (39740865).
  Phosphatidylethanolamine <=> 1,2-Diacyl-sn-glycerol. CDP-ethanolamine + 1,2-Diacyl-sn-glycerol <=> CMP + Phosphatidylethanolamine (R02057, EC 2.7.8.1). Catalysed by ethanolaminephosphotransferase: PADL01_0626500 (39740899).
  Phosphatidylserine <=> Phosphatidylethanolamine. Phosphatidylethanolamine + L-Serine <=> Phosphatidylserine + Ethanolamine (R07376, EC 2.7.8.29). Catalysed by phosphatidylserine synthase 2: PADL01_1365700 (39743904).
  ADP <=> ATP. ATP + NDP <=> ADP + Nucleoside triphosphate (R00331, EC 2.7.4.6). Catalysed by nucleoside-diphosphate kinase: PADL01_0603700 (39740672), PADL01_1365400 (39743901).
  L-Ornithine <=> L-Glutamate 5-semialdehyde. L-Ornithine + 2-Oxoglutarate <=> L-Glutamate 5-semialdehyde + L-Glutamate (R00667, EC 2.6.1.13). Catalysed by ornithine--oxo-acid transaminase: PADL01_0607000 (39740705).
  S-Adenosylmethioninamine + Putrescine <=> Spermidine. S-Adenosylmethioninamine + Putrescine <=> 5'-Methylthioadenosine + Spermidine (R01920, EC 2.5.1.16). Catalysed by spermidine synthase: PADL01_1127200 (39742517).
  sn-Glycerol 3-phosphate <=> Glycerone phosphate. sn-Glycerol 3-phosphate + NAD+ <=> Glycerone phosphate + NADH + H+ (R00842, EC 1.1.1.8). Catalysed by glycerol-3-phosphate dehydrogenase (NAD+): PADL01_1112900 (39742375), PADL01_1216700 (39742875).
  sn-Glycerol 3-phosphate <=> Glycerone phosphate. sn-Glycerol 3-phosphate + FAD <=> Glycerone phosphate + FADH2 (R00848, EC 1.1.5.3). Catalysed by glycerol-3-phosphate dehydrogenase: PADL01_0305200 (39739911).
  sn-Glycerol 3-phosphate <=> 1-Acyl-sn-glycerol 3-phosphate. sn-Glycerol 3-phosphate + Acyl-CoA <=> 1-Acyl-sn-glycerol 3-phosphate + CoA (R00851, EC 2.3.1.15). Catalysed by glycerol-3-phosphate O-acyltransferase / dihydroxyacetone phosphate acyltransferase: PADL01_1213000 (39742838).
  D-Ribulose 5-phosphate <=> D-Xylulose 5-phosphate (R01529, EC 5.1.3.1). Catalysed by ribulose-phosphate 3-epimerase: PADL01_0008400 (39739224), PADL01_1220700 (39742915).
  3-Methoxy-4-hydroxy-5-polyprenylbenzoate <=> 2-Polyprenyl-6-methoxyphenol. 3-Methoxy-4-hydroxy-5-polyprenylbenzoate <=> 2-Polyprenyl-6-methoxyphenol + CO2 (R08772, EC 4.1.1.130). Catalysed by 4-hydroxy-3-methoxy-5-polyprenylbenzoate decarboxylase: PADL01_1110400 (39742350).
  2-Polyprenyl-6-methoxy-1,4-benzoquinone <=> 2-Polyprenyl-3-methyl-6-methoxy-1,4-benzoquinone. 2-Polyprenyl-6-methoxy-1,4-benzoquinone + S-Adenosyl-L-methionine <=> 2-Polyprenyl-3-methyl-6-methoxy-1,4-benzoquinone + S-Adenosyl-L-homocysteine (R08774). Catalysed by 2-methoxy-6-polyprenyl-1,4-benzoquinol methylase: PADL01_0203700.
  D-Fructose 6-phosphate <=> D-Fructose 1,6-bisphosphate. ATP + D-Fructose 6-phosphate <=> ADP + D-Fructose 1,6-bisphosphate (R00756, EC 2.7.1.11). Catalysed by 6-phosphofructokinase: PADL01_0914500 (39741675).
  D-Fructose 1,6-bisphosphate <=> Glycerone phosphate + D-Glyceraldehyde 3-phosphate (R01068, EC 4.1.2.13). Catalysed by fructose-bisphosphate aldolase, class I: PADL01_1444800 (39744385).
  D-Glyceraldehyde 3-phosphate <=> Glycerone phosphate (R01015, EC 5.3.1.1). Catalysed by triosephosphate isomerase (TIM): PADL01_0317700 (39740035), PADL01_1439900 (39744337).
  D-Glyceraldehyde 3-phosphate <=> 3-Phospho-D-glyceroyl phosphate. D-Glyceraldehyde 3-phosphate + Orthophosphate + NAD+ <=> 3-Phospho-D-glyceroyl phosphate + NADH + H+ (R01061, EC 1.2.1.12). Catalysed by glyceraldehyde 3-phosphate dehydrogenase (phosphorylating): PADL01_1462800 (39744565).
  D-Glyceraldehyde 3-phosphate + D-Fructose 6-phosphate <=> D-Erythrose 4-phosphate + D-Xylulose 5-phosphate. D-Fructose 6-phosphate + D-Glyceraldehyde 3-phosphate <=> D-Erythrose 4-phosphate + D-Xylulose 5-phosphate (R01067, EC 2.2.1.1). Catalysed by transketolase: PADL01_0609000 (39740725).
  D-Glyceraldehyde 3-phosphate + Sedoheptulose 7-phosphate <=> D-Xylulose 5-phosphate + D-Ribose 5-phosphate. Sedoheptulose 7-phosphate + D-Glyceraldehyde 3-phosphate <=> D-Ribose 5-phosphate + D-Xylulose 5-phosphate (R01641, EC 2.2.1.1). Catalysed by transketolase: PADL01_0609000.
  D-Ribose 5-phosphate <=> 5-Phospho-alpha-D-ribose 1-diphosphate. ATP + D-Ribose 5-phosphate <=> AMP + 5-Phospho-alpha-D-ribose 1-diphosphate (R01049, EC 2.7.6.1). Catalysed by ribose-phosphate pyrophosphokinase: PADL01_1324000 (39743487), PADL01_1326700 (39743514).
  D-Ribose 5-phosphate <=> D-Ribulose 5-phosphate (R01056, EC 5.3.1.6). Catalysed by ribose 5-phosphate isomerase A: PADL01_0513600 (39740451).
  2-Oxoadipate <=> Glutaryl-CoA. 2-Oxoadipate + CoA + NAD+ <=> Glutaryl-CoA + CO2 + NADH + H+ (R01933, EC 1.2.1.-). Catalysed by dihydrolipoyl dehydrogenase: PADL01_0815100, PADL01_1232900; 2-oxoglutarate dehydrogenase E2 component (dihydrolipoamide succinyltransferase): PADL01_1319700.
  L-Arginine <=> Urea + L-Ornithine. L-Arginine + H2O <=> L-Ornithine + Urea (R00551, EC 3.5.3.1). Catalysed by arginase: PADL01_0905600 (39741586).
  Isocitrate <=> Oxalosuccinate. Isocitrate + NADP+ <=> Oxalosuccinate + NADPH + H+ (R01899, EC 1.1.1.42). Catalysed by isocitrate dehydrogenase: PADL01_1344800 (39743694).
  Oxalosuccinate <=> 2-Oxoglutarate. Oxalosuccinate <=> 2-Oxoglutarate + CO2 (R00268, EC 1.1.1.42). Catalysed by isocitrate dehydrogenase: PADL01_1344800.
  (S)-Malate <=> Oxaloacetate. (S)-Malate + Quinone <=> Oxaloacetate + Hydroquinone (R00361, EC 1.1.5.4). Catalysed by malate dehydrogenase (quinone): PADL01_0615100 (39740785).
  (S)-Malate <=> Fumarate. (S)-Malate <=> Fumarate + H2O (R01082, EC 4.2.1.2). Catalysed by fumarate hydratase, class I: PADL01_0926300 (39741793).
  D-Glucose 1-phosphate <=> alpha-D-Glucose 6-phosphate (R00959, EC 5.4.2.2). Catalysed by phosphoglucomutase: PADL01_1010900 (39741988).
  alpha-D-Glucose 6-phosphate <=> beta-D-Glucose 6-phosphate (R02739, EC 5.3.1.9). Catalysed by glucose-6-phosphate isomerase: PADL01_1436000 (39744298).
  beta-D-Glucose 6-phosphate <=> D-Glucono-1,5-lactone 6-phosphate. beta-D-Glucose 6-phosphate + NADP+ <=> D-Glucono-1,5-lactone 6-phosphate + NADPH + H+ (R02736, EC 1.1.1.363, 1.1.1.49). Catalysed by glucose-6-phosphate 1-dehydrogenase: PADL01_1453800 (39744475).
  D-Glucono-1,5-lactone 6-phosphate <=> 6-Phospho-D-gluconate. D-Glucono-1,5-lactone 6-phosphate + H2O <=> 6-Phospho-D-gluconate (R02035, EC 3.1.1.31). Catalysed by 6-phosphogluconolactonase: PADL01_1453800.
  6-Phospho-D-gluconate <=> D-Ribulose 5-phosphate. 6-Phospho-D-gluconate + NADP+ <=> D-Ribulose 5-phosphate + CO2 + NADPH + H+ (R01528, EC 1.1.1.44). Catalysed by 6-phosphogluconate dehydrogenase: PADL01_1454700 (39744484).
  6-Phospho-D-gluconate <=> D-Ribulose 5-phosphate. 6-Phospho-D-gluconate + NAD+ <=> D-Ribulose 5-phosphate + CO2 + NADH + H+ (R10221, EC 1.1.1.343). Catalysed by 6-phosphogluconate dehydrogenase: PADL01_1454700.
  beta-D-Glucose 6-phosphate <=> D-Glucono-1,5-lactone 6-phosphate. beta-D-Glucose 6-phosphate + NAD+ <=> D-Glucono-1,5-lactone 6-phosphate + NADH + H+ (R10907, EC 1.1.1.363). Catalysed by glucose-6-phosphate 1-dehydrogenase: PADL01_1453800.
  alpha-D-Glucose 6-phosphate <=> beta-D-Fructose 6-phosphate (R02740, EC 5.3.1.9). Catalysed by glucose-6-phosphate isomerase: PADL01_1436000.
  alpha-D-Glucose 6-phosphate <=> D-Fructose 6-phosphate (R13199, EC 5.3.1.9). Catalysed by glucose-6-phosphate isomerase: PADL01_1436000.
  D-Glucose 1-phosphate <=> D-Glucose 6-phosphate (R08639, EC 5.4.2.2). Catalysed by phosphoglucomutase: PADL01_1010900.
  D-Glucose 6-phosphate <=> D-Glucose. ATP + D-Glucose <=> ADP + D-Glucose 6-phosphate (R00299, EC 2.7.1.1). Catalysed by hexokinase: PADL01_0622100 (39740855).
  D-Glucose 6-phosphate <=> D-Fructose 6-phosphate (R00771, EC 5.3.1.9). Catalysed by glucose-6-phosphate isomerase: PADL01_1436000.
  D-Glucose 6-phosphate <=> 1D-myo-Inositol 3-phosphate (R07324, EC 5.5.1.4). Catalysed by myo-inositol-1-phosphate synthase: PADL01_0510700 (39740422).
  Succinate <=> Succinyl-CoA. GTP + Succinate + CoA <=> GDP + Orthophosphate + Succinyl-CoA (R00432, EC 6.2.1.4). Catalysed by succinyl-CoA synthetase alpha subunit: PADL01_1106700 (39742313); succinyl-CoA synthetase beta subunit: PADL01_1431600 (39744254).
  Succinate <=> Succinyl-CoA. ITP + Succinate + CoA <=> IDP + Orthophosphate + Succinyl-CoA (R00727, EC 6.2.1.4). Catalysed by succinyl-CoA synthetase alpha subunit: PADL01_1106700; succinyl-CoA synthetase beta subunit: PADL01_1431600.
  Succinate <=> Fumarate. Quinone + Succinate <=> Hydroquinone + Fumarate (R02164, EC 1.3.5.1). Catalysed by succinate dehydrogenase (ubiquinone) flavoprotein subunit: PADL01_1032800 (39742206); succinate dehydrogenase (ubiquinone) iron-sulfur subunit: PADL01_1213300 (39742841).
  Fe-coproporphyrin III <=> Coproporphyrin III. Fe-coproporphyrin III + 2 H+ <=> Coproporphyrin III + Fe2+ (R11329, EC 4.99.1.9). Catalysed by protoporphyrin/coproporphyrin ferrochelatase: PADL01_1363800.
  Aminofructose 6-phosphate <=> Iminoerythrose 4-phosphate. Aminofructose 6-phosphate + D-Ribose 5-phosphate <=> Iminoerythrose 4-phosphate + Sedoheptulose 7-phosphate (R06590, EC 2.2.1.1). Catalysed by transketolase: PADL01_0609000.
  AMP <=> ADP. ATP + AMP <=> 2 ADP (R00127, EC 2.7.4.3). Catalysed by adenylate kinase: PADL01_0414800 (39740234), PADL01_0816100 (39741382), PADL01_1007300 (39741952); adenylate kinase: PADL01_0108500 (39739631).
  AMP <=> IMP. AMP + H2O <=> IMP + Ammonia (R00181, EC 3.5.4.6). Catalysed by AMP deaminase: PADL01_1328400 (39743530).
  IMP <=> Xanthosine 5'-phosphate. IMP + NAD+ + H2O <=> Xanthosine 5'-phosphate + NADH + H+ (R01130, EC 1.1.1.205). Catalysed by IMP dehydrogenase: PADL01_0919800 (39741728).
  Xanthosine 5'-phosphate <=> Xanthine. Xanthosine 5'-phosphate + Diphosphate <=> Xanthine + 5-Phospho-alpha-D-ribose 1-diphosphate (R02142, EC 2.4.2.8). Catalysed by hypoxanthine phosphoribosyltransferase: PADL01_1010800 (39741987).
  L-Asparagine <=> L-Aspartate. ATP + L-Aspartate + L-Glutamine + H2O <=> AMP + Diphosphate + L-Asparagine + L-Glutamate (R00578, EC 6.3.5.4). Catalysed by asparagine synthase (glutamine-hydrolysing): PADL01_0308300 (39739942).
  beta-D-Glucose <=> beta-D-Glucose 6-phosphate. ATP + beta-D-Glucose <=> ADP + beta-D-Glucose 6-phosphate (R01600, EC 2.7.1.1). Catalysed by hexokinase: PADL01_0622100.
  Apo-[acyl-carrier protein] <=> Acyl-carrier protein. CoA + Apo-[acyl-carrier protein] <=> Adenosine 3',5'-bisphosphate + Acyl-carrier protein (R01625, EC 2.7.8.7). Catalysed by holo-[acyl-carrier protein] synthase: PADL01_0419400 (39740280).
  alpha-D-Glucose <=> alpha-D-Glucose 6-phosphate. ATP + alpha-D-Glucose <=> ADP + alpha-D-Glucose 6-phosphate (R01786, EC 2.7.1.1). Catalysed by hexokinase: PADL01_0622100.
  Links (S)-2-Methylbutanoyl-CoA and CoA. (S)-2-Methylbutanoyl-CoA + Enzyme N6-(dihydrolipoyl)lysine <=> CoA + [Dihydrolipoyllysine-residue (2-methylpropanoyl)transferase] S-(2-methylbutanoyl)dihydrolipoyllysine (R03174, EC 2.3.1.168). Catalysed by 2-oxoisovalerate dehydrogenase E2 component (dihydrolipoyl transacylase): PADL01_0302500 (39739884).
  1-(5'-Phosphoribosyl)-5-amino-4-(N-succinocarboxamide)-imidazole <=> 1-(5'-Phosphoribosyl)-5-amino-4-imidazolecarboxamide. 1-(5'-Phosphoribosyl)-5-amino-4-(N-succinocarboxamide)-imidazole <=> Fumarate + 1-(5'-Phosphoribosyl)-5-amino-4-imidazolecarboxamide (R04559, EC 4.3.2.2). Catalysed by adenylosuccinate lyase: PADL01_0205400 (39739730).
  Very-long-chain (3R)-3-hydroxyacyl-CoA <=> Very-long-chain 3-oxoacyl-CoA. Very-long-chain (3R)-3-hydroxyacyl-CoA + NADP+ <=> Very-long-chain 3-oxoacyl-CoA + NADPH + H+ (R10826, EC 1.1.1.330). Catalysed by 17beta-estradiol 17-dehydrogenase / very-long-chain 3-oxoacyl-CoA reductase: PADL01_0420700 (39740294).
  Very-long-chain (3R)-3-hydroxyacyl-CoA <=> Very-long-chain trans-2,3-dehydroacyl-CoA. Very-long-chain (3R)-3-hydroxyacyl-CoA <=> Very-long-chain trans-2,3-dehydroacyl-CoA + H2O (R10827, EC 4.2.1.134). Catalysed by very-long-chain (3R)-3-hydroxyacyl-CoA dehydratase: PADL01_1330600 (39743552).
  Very-long-chain trans-2,3-dehydroacyl-CoA <=> Very-long-chain acyl-CoA. Very-long-chain acyl-CoA + NADP+ <=> Very-long-chain trans-2,3-dehydroacyl-CoA + NADPH + H+ (R10828, EC 1.3.1.93). Catalysed by very-long-chain enoyl-CoA reductase: PADL01_1134100 (39742586).
  UDP-glucose <=> D-Glucose 1-phosphate. UTP + D-Glucose 1-phosphate <=> Diphosphate + UDP-glucose (R00289, EC 2.7.7.64). Catalysed by UDP-sugar pyrophosphorylase: PADL01_0516500 (39740480).
  D-Fructose <=> D-Fructose 6-phosphate. ATP + D-Fructose <=> ADP + D-Fructose 6-phosphate (R00760, EC 2.7.1.1). Catalysed by hexokinase: PADL01_0622100.
  (S)-3-Methyl-2-oxopentanoic acid + Enzyme N6-(lipoyl)lysine <=> [Dihydrolipoyllysine-residue (2-methylpropanoyl)transferase] S-(2-methylbutanoyl)dihydrolipoyllysine + CO2 (R04225, EC 1.2.4.4). Catalysed by 2-oxoisovalerate dehydrogenase E1 component subunit alpha: PADL01_1311500 (39743362); 2-oxoisovalerate dehydrogenase E1 component subunit beta: PADL01_0503400 (39740350).
  Enzyme N6-(dihydrolipoyl)lysine + NAD+ <=> Enzyme N6-(lipoyl)lysine + NADH + H+ (R07618, EC 1.8.1.4). Catalysed by dihydrolipoyl dehydrogenase: PADL01_0815100, PADL01_1232900.
